One subsystem of KBase model GCF_000235405.2, a genome-scale metabolic model of Fervidobacterium pennivorans DSM 9078: 3 reactions and 3 genes.
The model file names no subsystems; reactions are grouped by the subsystem or pathway that their identifiers have in BiGG, VMH, KEGG or MetaCyc, so a group may be only a fragment of its pathway.

1. UDP-N-acetylmuramate:L-alanine ligase (ADP-forming), EC 6.3.2.8
   ATP + L-Alanine + UDP-MurNAc → ADP + Phosphate + H+ + UDP-N-acetylmuramoyl-L-alanine  (cytosol)
   Genes: FERPE_RS09315

2. UDP-N-acetylmuramoyl-L-alanine:D-glutamate ligase(ADP-forming), EC 6.3.2.9
   ATP + D-Glutamate + UDP-N-acetylmuramoyl-L-alanine → ADP + Phosphate + H+ + UDP-N-acetylmuramoyl-L-alanyl-D-glutamate  (cytosol)
   Genes: FERPE_RS09465

3. glutamate racemase, EC 5.1.1.3
   L-Glutamate ⇌ D-Glutamate  (cytosol)
   Genes: FERPE_RS07200

Subsystem: D-Glutamine and D-glutamate metabolism